A KEGG organism pathway
Organism: Kroppenstedtia eburnea (Prokaryotes > Bacteria > Bacilli > Kroppenstedtia) (part 2 of 2)
Genes are placed on KEGG's reference pathway by orthology. The organism may not use every step.

[Further reactions]
- (Z)-But-2-ene-1,2,3-tricarboxylate <=> (2S,3R)-3-Hydroxybutane-1,2,3-tricarboxylate. (2S,3R)-3-Hydroxybutane-1,2,3-tricarboxylate <=> (Z)-But-2-ene-1,2,3-tricarboxylate + H2O (R04425, EC 4.2.1.99). Catalysed by aconitate hydratase A / 2-methylisocitrate dehydratase: acnA, GXN75_05525.
- Acetaldehyde <=> Acetate. Acetaldehyde + NAD+ + H2O <=> Acetate + NADH + H+ (R00710, EC 1.2.1.3). Catalysed by aldehyde dehydrogenase (NAD+): GXN75_05220.
- Acetaldehyde <=> Acetate. Acetaldehyde + NADP+ + H2O <=> Acetate + NADPH + H+ (R00711, EC 1.2.1.-). Catalysed by aldehyde dehydrogenase: GXN75_07765.
- Glycolate <=> Glyoxylate. Glycolate + Oxygen <=> Glyoxylate + Hydrogen peroxide (R00475, EC 1.1.3.15). Catalysed by glycolate dehydrogenase FAD-linked subunit: GXN75_03135, GXN75_04765; glycolate dehydrogenase FAD-binding subunit: GXN75_03125; glycolate dehydrogenase iron-sulfur subunit: GXN75_03130, GXN75_04760.
- Glycolate <=> Glyoxylate. Glycolate + Acceptor <=> Glyoxylate + Reduced acceptor (R00476, EC 1.1.99.14). Catalysed by glycolate dehydrogenase FAD-linked subunit: GXN75_03135, GXN75_04765; glycolate dehydrogenase FAD-binding subunit: GXN75_03125; glycolate dehydrogenase iron-sulfur subunit: GXN75_03130, GXN75_04760.
- Glycolate <=> Glyoxylate. Glycolate + NAD+ <=> Glyoxylate + NADH + H+ (R00717, EC 1.1.1.26). Catalysed by glyoxylate reductase: GXN75_13670.
- (S)-Malate <=> Glyoxylate. (S)-Malate + CoA <=> Acetyl-CoA + H2O + Glyoxylate (R00472, EC 2.3.3.9). Catalysed by malate synthase: aceB (GXN75_03735).
- Pyruvate <=> Phosphoenolpyruvate. ATP + Pyruvate <=> ADP + Phosphoenolpyruvate (R00200, EC 2.7.1.40). Catalysed by pyruvate kinase: pyk (GXN75_06265).
- Phosphoenolpyruvate <=> 3-Phosphonopyruvate (R00661, EC 5.4.2.9). Catalysed by phosphoenolpyruvate phosphomutase: aepX (GXN75_05285).
- Pyruvate <=> Acetyl-CoA. Pyruvate + CoA + NAD+ <=> Acetyl-CoA + CO2 + NADH + H+ (R00209, EC 1.2.1.104). Catalysed by pyruvate dehydrogenase E1 component subunit alpha: pdhA (GXN75_02785); pyruvate dehydrogenase E1 component subunit beta: GXN75_02790; dihydrolipoyl dehydrogenase: lpdA (GXN75_02800), lpdA (GXN75_08100); pyruvate dehydrogenase E2 component (dihydrolipoyllysine-residue acetyltransferase): GXN75_02795.
- Succinate semialdehyde <=> Succinate. Succinate semialdehyde + NAD+ + H2O <=> Succinate + NADH + H+ (R00713, EC 1.2.1.16). Catalysed by succinate-semialdehyde dehydrogenase / glutarate-semialdehyde dehydrogenase: GXN75_04755.
- Succinate semialdehyde <=> Succinate. Succinate semialdehyde + NADP+ + H2O <=> Succinate + NADPH + H+ (R00714, EC 1.2.1.16, 1.2.1.79). Catalysed by succinate-semialdehyde dehydrogenase / glutarate-semialdehyde dehydrogenase: GXN75_04755.
- (S)-3-Hydroxybutanoyl-CoA <=> Acetoacetyl-CoA. (S)-3-Hydroxybutanoyl-CoA + NADP+ <=> Acetoacetyl-CoA + NADPH + H+ (R01976, EC 1.1.1.157). Catalysed by 3-hydroxybutyryl-CoA dehydrogenase: GXN75_04350, GXN75_05600, GXN75_05605, GXN75_17050.
- L-Glutamate <=> 2-Oxoglutarate. L-Glutamate + NAD+ + H2O <=> 2-Oxoglutarate + Ammonia + NADH + H+ (R00243, EC 1.4.1.2). Catalysed by glutamate dehydrogenase: GXN75_08490, GXN75_10055.
- 2-Oxoglutarate <=> Succinyl-CoA. 2-Oxoglutarate + CoA + NAD+ <=> Succinyl-CoA + CO2 + NADH + H+ (R08549, EC 1.2.1.105). Catalysed by 2-oxoglutarate dehydrogenase E1 component: GXN75_12980; dihydrolipoyl dehydrogenase: lpdA; 2-oxoglutarate dehydrogenase E2 component (dihydrolipoamide succinyltransferase): odhB (GXN75_12975).
- L-Glutamyl-tRNA(Glu) <=> (S)-4-Amino-5-oxopentanoate. L-Glutamyl-tRNA(Glu) + NADPH + H+ <=> (S)-4-Amino-5-oxopentanoate + tRNA(Glu) + NADP+ (R04109, EC 1.2.1.70). Catalysed by glutamyl-tRNA reductase: GXN75_07115.
- (S)-4-Amino-5-oxopentanoate <=> 5-Aminolevulinate. 5-Aminolevulinate <=> (S)-4-Amino-5-oxopentanoate (R02272, EC 5.4.3.8). Catalysed by glutamate-1-semialdehyde 2,1-aminomutase: hemL (GXN75_07145), GXN75_12710, GXN75_15130.
- 5-Aminolevulinate <=> Porphobilinogen. 2 5-Aminolevulinate <=> Porphobilinogen + 2 H2O (R00036, EC 4.2.1.24). Catalysed by porphobilinogen synthase: hemB (GXN75_07135).
- Porphobilinogen <=> Hydroxymethylbilane. 4 Porphobilinogen + H2O <=> Hydroxymethylbilane + 4 Ammonia (R00084, EC 2.5.1.61). Catalysed by hydroxymethylbilane synthase: hemC (GXN75_07125).
- Hydroxymethylbilane <=> Uroporphyrinogen III. Hydroxymethylbilane <=> Uroporphyrinogen III + H2O (R03165, EC 4.2.1.75). Catalysed by uroporphyrinogen III methyltransferase / synthase: GXN75_07130.
- Uroporphyrinogen III <=> Precorrin 2. 2 S-Adenosyl-L-methionine + Uroporphyrinogen III <=> 2 S-Adenosyl-L-homocysteine + Precorrin 2 (R03194, EC 2.1.1.107). Catalysed by uroporphyrin-III C-methyltransferase: cobA (GXN75_06230); uroporphyrinogen III methyltransferase / synthase: GXN75_07130.
- Isocitrate <=> Glyoxylate. Isocitrate <=> Succinate + Glyoxylate (R00479, EC 4.1.3.1). Catalysed by isocitrate/methylisocitrate lyase: aceA (GXN75_03740).
- Isocitrate <=> 2-Oxoglutarate. Isocitrate + NAD+ <=> 2-Oxoglutarate + CO2 + NADH + H+ (R00709, EC 1.1.1.41). Catalysed by isocitrate dehydrogenase (NAD+): GXN75_14365.
- 3-Phospho-D-glycerate <=> 3-Phosphonooxypyruvate. 3-Phospho-D-glycerate + NAD+ <=> 3-Phosphonooxypyruvate + NADH + H+ (R01513, EC 1.1.1.95). Catalysed by D-3-phosphoglycerate dehydrogenase / 2-oxoglutarate reductase: GXN75_08430.
- Glycerone phosphate <=> Methylglyoxal. Glycerone phosphate <=> Methylglyoxal + Orthophosphate (R01016, EC 4.2.3.3). Catalysed by methylglyoxal synthase: mgsA (GXN75_08765).
- D-Ribose 5-phosphate <=> 5-Phospho-alpha-D-ribose 1-diphosphate. ATP + D-Ribose 5-phosphate <=> AMP + 5-Phospho-alpha-D-ribose 1-diphosphate (R01049, EC 2.7.6.1). Catalysed by ribose-phosphate pyrophosphokinase: GXN75_00660.
- Glutaconyl-1-CoA <=> Crotonoyl-CoA. Glutaconyl-1-CoA <=> Crotonoyl-CoA + CO2 (R03028, EC 1.3.8.6, 7.2.4.5). Catalysed by carboxybiotin decarboxylase: GXN75_12385.
- D-Lysine <=> 6-Amino-2-oxohexanoate. D-Lysine + 2-Oxo acid <=> 6-Amino-2-oxohexanoate + D-Amino acid (R02851, EC 2.6.1.21). Catalysed by D-alanine transaminase: dat (GXN75_07820).
- L-Serine <=> O-Acetyl-L-serine. L-Serine + Acetyl-CoA <=> O-Acetyl-L-serine + CoA (R00586, EC 2.3.1.30). Catalysed by serine O-acetyltransferase: cysE (GXN75_01165).
- Hydrogen sulfide + O-Acetyl-L-serine <=> Acetate + L-Cysteine. O-Acetyl-L-serine + Hydrogen sulfide <=> L-Cysteine + Acetate (R00897, EC 2.5.1.47). Catalysed by cysteine synthase: cysK (GXN75_00790), cysK (GXN75_11260).
- L-Serine <=> 5,10-Methylenetetrahydromethanopterin. L-Serine + 5,6,7,8-Tetrahydromethanopterin <=> 5,10-Methylenetetrahydromethanopterin + Glycine + H2O (R09099, EC 2.1.2.1). Catalysed by glycine hydroxymethyltransferase: GXN75_16900.
- 2-Phospho-D-glycerate <=> 3-Phospho-D-glycerate (R01518, EC 5.4.2.11, 5.4.2.12). Catalysed by 2,3-bisphosphoglycerate-independent phosphoglycerate mutase: GXN75_16165; 2,3-bisphosphoglycerate-dependent phosphoglycerate mutase: GXN75_14215.
- alpha-D-Glucose 6-phosphate <=> beta-D-Fructose 6-phosphate (R02740, EC 5.3.1.9). Catalysed by glucose-6-phosphate isomerase: GXN75_10885; glucose-6-phosphate isomerase, archaeal: GXN75_05850.
- Homogentisate <=> 4-Maleylacetoacetate. Homogentisate + Oxygen <=> 4-Maleylacetoacetate (R02519, EC 1.13.11.5). Catalysed by homogentisate 1,2-dioxygenase: GXN75_07635.
- Formate <=> CO2. Formate + NAD+ <=> H+ + CO2 + NADH (R00519, EC 1.17.1.9). Catalysed by formate dehydrogenase major subunit: fdhF (GXN75_12905).
- S-(Hydroxymethyl)glutathione <=> S-Formylglutathione. S-(Hydroxymethyl)glutathione + NAD+ <=> S-Formylglutathione + NADH + H+ (R06983, EC 1.1.1.284). Catalysed by S-(hydroxymethyl)glutathione dehydrogenase / alcohol dehydrogenase: GXN75_04700.
- Methylamine <=> N-Methyl-L-glutamate. Methylamine + L-Glutamate <=> Ammonia + N-Methyl-L-glutamate (R01586, EC 2.1.1.21). Catalysed by methylamine---glutamate N-methyltransferase subunit C: GXN75_10730, GXN75_10735, GXN75_14405.
- D-Gluconic acid <=> 6-Phospho-D-gluconate. ATP + D-Gluconic acid <=> ADP + 6-Phospho-D-gluconate (R01737, EC 2.7.1.12). Catalysed by gluconokinase: gntK (GXN75_08970).
- L-Aspartate 4-semialdehyde <=> (2S,4S)-4-Hydroxy-2,3,4,5-tetrahydrodipicolinate. L-Aspartate 4-semialdehyde + Pyruvate <=> (2S,4S)-4-Hydroxy-2,3,4,5-tetrahydrodipicolinate + H2O (R10147, EC 4.3.3.7). Catalysed by 4-hydroxy-tetrahydrodipicolinate synthase: dapA (GXN75_09535).
- 5-Hydroxyectoine <=> (2S,3S)-2-Acetamido-3-hydroxy-4-aminobutyrate. 5-Hydroxyectoine + H2O <=> (2S,3S)-2-Acetamido-3-hydroxy-4-aminobutyrate (R13638, EC 3.5.4.44). Catalysed by ectoine hydrolase: GXN75_13265.
- 3-Hydroxypimeloyl-CoA <=> 3-Oxopimeloyl-CoA. 3-Hydroxypimeloyl-CoA + NAD+ <=> 3-Oxopimeloyl-CoA + NADH + H+ (R05305, EC 1.1.1.35). Catalysed by 3-hydroxyacyl-CoA dehydrogenase: GXN75_15570.
- 3-Oxopimeloyl-CoA <=> Glutaryl-CoA. 3-Oxopimeloyl-CoA + CoA <=> Glutaryl-CoA + Acetyl-CoA (R05586, EC 2.3.1.16). Catalysed by acetyl-CoA acyltransferase: GXN75_10285, GXN75_15565.
- Urate <=> 5-Hydroxyisourate. Urate + Oxygen + H2O <=> 5-Hydroxyisourate + Hydrogen peroxide (R02106, EC 1.7.3.3). Catalysed by urate oxidase / 2-oxo-4-hydroxy-4-carboxy-5-ureidoimidazoline decarboxylase: pucL (GXN75_10260).
- 5-Hydroxyisourate <=> 5-Hydroxy-2-oxo-4-ureido-2,5-dihydro-1H-imidazole-5-carboxylate. 5-Hydroxyisourate + H2O <=> 5-Hydroxy-2-oxo-4-ureido-2,5-dihydro-1H-imidazole-5-carboxylate (R06601, EC 3.5.2.17). Catalysed by 5-hydroxyisourate hydrolase: uraH (GXN75_10265).
- 5-Hydroxy-2-oxo-4-ureido-2,5-dihydro-1H-imidazole-5-carboxylate <=> (S)-Allantoin. 5-Hydroxy-2-oxo-4-ureido-2,5-dihydro-1H-imidazole-5-carboxylate <=> (S)-Allantoin + CO2 (R06604, EC 4.1.1.97). Catalysed by urate oxidase / 2-oxo-4-hydroxy-4-carboxy-5-ureidoimidazoline decarboxylase: pucL.
- (S)-Allantoin <=> Allantoate. (S)-Allantoin + H2O <=> Allantoate (R02425, EC 3.5.2.5). Catalysed by allantoinase: GXN75_10185.
- Ammonia <=> L-Glutamine. ATP + L-Glutamate + Ammonia <=> ADP + Orthophosphate + L-Glutamine (R00253, EC 6.3.1.2). Catalysed by glutamine synthetase: glnA (GXN75_09250).
- 1,3,7-Trimethyluric acid <=> 3,6,8-Trimethylallantoin. 1,3,7-Trimethyluric acid + Oxygen + 2 H2O <=> 3,6,8-Trimethylallantoin + CO2 + Hydrogen peroxide (R07981, EC 1.7.3.3). Catalysed by urate oxidase / 2-oxo-4-hydroxy-4-carboxy-5-ureidoimidazoline decarboxylase: pucL.
- Acrylic acid <=> Acrylamide. Acrylic acid + Ammonia <=> Acrylamide + H2O (R05551, EC 3.5.1.4). Catalysed by amidase: GXN75_03400.
- 3'-Phosphoadenylyl sulfate <=> Adenylyl sulfate. 3'-Phosphoadenylyl sulfate + H2O <=> Adenylyl sulfate + Orthophosphate (R00508, EC 3.1.3.7). Catalysed by bifunctional oligoribonuclease and PAP phosphatase NrnA: GXN75_09605.
- O-Succinyl-L-homoserine + Hydrogen sulfide <=> L-Homocysteine + Succinate (R01288, EC 2.5.1.48). Catalysed by cystathionine gamma-synthase: GXN75_12645, GXN75_13260.
- Thiosulfate <=> Sulfite. Thiosulfate + Cyanide ion <=> Sulfite + Thiocyanate (R01931, EC 2.8.1.1). Catalysed by thiosulfate/3-mercaptopyruvate sulfurtransferase: GXN75_03795.
- Ethanol <=> Acetaldehyde. Ethanol + NAD+ <=> Acetaldehyde + NADH + H+ (R00754, EC 1.1.1.1). Catalysed by S-(hydroxymethyl)glutathione dehydrogenase / alcohol dehydrogenase: GXN75_04700.
- D-Fructose 1-phosphate <=> Glycerone phosphate. D-Fructose 1-phosphate <=> Glycerone phosphate + D-Glyceraldehyde (R02568, EC 4.1.2.13). Catalysed by fructose-bisphosphate aldolase, class II: fba.
- alpha-D-Glucose <=> beta-D-Glucose (R01602, EC 5.1.3.3). Catalysed by aldose 1-epimerase: GXN75_15915.
- beta-D-Glucose <=> beta-D-Glucose 6-phosphate. ATP + beta-D-Glucose <=> ADP + beta-D-Glucose 6-phosphate (R01600, EC 2.7.1.2). Catalysed by glucokinase: GXN75_16230.
- alpha-D-Glucose <=> alpha-D-Glucose 6-phosphate. ATP + alpha-D-Glucose <=> ADP + alpha-D-Glucose 6-phosphate (R01786, EC 2.7.1.2). Catalysed by glucokinase: GXN75_16230.
- D-Glucose 1-phosphate <=> alpha-D-Glucose 6-phosphate (R00959, EC 5.4.2.2). Catalysed by phosphoglucomutase: GXN75_15750.
- Butanoyl-CoA <=> Crotonoyl-CoA. Butanoyl-CoA + FAD <=> FADH2 + Crotonoyl-CoA (R01175, EC 1.3.8.1). Catalysed by butyryl-CoA dehydrogenase: GXN75_17040.
- Benzoyl phosphate <=> Benzoate. Benzoyl phosphate + H2O <=> Benzoate + Orthophosphate (R01421, EC 3.6.1.7). Catalysed by acylphosphatase: GXN75_08920.
- D-Glucuronate <=> D-Fructuronate (R01482, EC 5.3.1.12). Catalysed by glucuronate isomerase: uxaC.
- L-Homoserine <=> O-Phospho-L-homoserine. ATP + L-Homoserine <=> ADP + O-Phospho-L-homoserine (R01771, EC 2.7.1.39). Catalysed by homoserine kinase: GXN75_07360.
- O-Phospho-L-homoserine <=> L-Threonine. O-Phospho-L-homoserine + H2O <=> L-Threonine + Orthophosphate (R01466, EC 4.2.3.1). Catalysed by threonine synthase: GXN75_07355, GXN75_13525.
- L-Threonine <=> Glycine. L-Threonine <=> Glycine + Acetaldehyde (R00751, EC 4.1.2.48). Catalysed by threonine aldolase: GXN75_06665.
- L-Homoserine <=> L-Aspartate 4-semialdehyde. L-Homoserine + NAD+ <=> L-Aspartate 4-semialdehyde + NADH + H+ (R01773, EC 1.1.1.3). Catalysed by homoserine dehydrogenase: GXN75_07350, GXN75_14785.
- L-Homoserine <=> L-Aspartate 4-semialdehyde. L-Homoserine + NADP+ <=> L-Aspartate 4-semialdehyde + NADPH + H+ (R01775, EC 1.1.1.3). Catalysed by homoserine dehydrogenase: GXN75_07350, GXN75_14785.
- L-Homoserine <=> O-Succinyl-L-homoserine. Succinyl-CoA + L-Homoserine <=> CoA + O-Succinyl-L-homoserine (R01777, EC 2.3.1.46). Catalysed by homoserine O-acetyltransferase/O-succinyltransferase: GXN75_06935.
- N-Succinyl-LL-2,6-diaminoheptanedioate <=> LL-2,6-Diaminoheptanedioate. N-Succinyl-LL-2,6-diaminoheptanedioate + H2O <=> Succinate + LL-2,6-Diaminoheptanedioate (R02734, EC 3.5.1.18). Catalysed by succinyl-diaminopimelate desuccinylase: GXN75_10190, pepV (GXN75_14905).
- LL-2,6-Diaminoheptanedioate <=> meso-2,6-Diaminoheptanedioate (R02735, EC 5.1.1.7). Catalysed by diaminopimelate epimerase: GXN75_10925.
- meso-2,6-Diaminoheptanedioate <=> L-Lysine. meso-2,6-Diaminoheptanedioate <=> L-Lysine + CO2 (R00451, EC 4.1.1.20). Catalysed by diaminopimelate decarboxylase: lysA (GXN75_08325).
- 4-Hydroxy-3-methoxy-benzaldehyde <=> Vanillate. 4-Hydroxy-3-methoxy-benzaldehyde + NAD+ + H2O <=> Vanillate + NADH + H+ (R05699, EC 1.2.1.67). Catalysed by vanillin dehydrogenase: GXN75_03255.
- L-Fucose <=> L-Fuculose (R03163, EC 5.3.1.25, 5.3.1.3). Catalysed by L-fucose/D-arabinose isomerase: GXN75_08145.
- D-Allose 6-phosphate <=> D-Allulose 6-phosphate (R09030, EC 5.3.1.6). Catalysed by ribose 5-phosphate isomerase B: rpiB.
- 3-Hydroxy-3-(4-methylpent-3-en-1-yl)glutaryl-CoA <=> 7-Methyl-3-oxo-6-octenoyl-CoA. 3-Hydroxy-3-(4-methylpent-3-en-1-yl)glutaryl-CoA <=> 7-Methyl-3-oxo-6-octenoyl-CoA + Acetate (R08090, EC 4.1.3.4). Catalysed by hydroxymethylglutaryl-CoA lyase: GXN75_11220.
- 7-Methyl-3-oxo-6-octenoyl-CoA <=> 5-Methylhex-4-enoyl-CoA + Acetyl-CoA. 7-Methyl-3-oxo-6-octenoyl-CoA + CoA <=> 5-Methylhex-4-enoyl-CoA + Acetyl-CoA (R08091, EC 2.3.1.16). Catalysed by acetyl-CoA acyltransferase: GXN75_10285, GXN75_15565.
- (2E)-5-Methylhexa-2,4-dienoyl-CoA <=> 3-Hydroxy-5-methylhex-4-enoyl-CoA. (2E)-5-Methylhexa-2,4-dienoyl-CoA + H2O <=> 3-Hydroxy-5-methylhex-4-enoyl-CoA (R08093, EC 4.2.1.17). Catalysed by enoyl-CoA hydratase: GXN75_03345.
- 5-Methyl-3-oxo-4-hexenoyl-CoA <=> 3-Methylcrotonyl-CoA. 5-Methyl-3-oxo-4-hexenoyl-CoA + CoA <=> 3-Methylcrotonyl-CoA + Acetyl-CoA (R08095, EC 2.3.1.16). Catalysed by acetyl-CoA acyltransferase: GXN75_10285, GXN75_15565.
- 2-Aminoethylphosphonate <=> Phosphonoacetaldehyde. 2-Aminoethylphosphonate + Pyruvate <=> Phosphonoacetaldehyde + L-Alanine (R04152, EC 2.6.1.37). Catalysed by 2-aminoethylphosphonate-pyruvate transaminase: GXN75_05275.
- 2,3,4,5-Tetrahydrodipicolinate <=> (2S,4S)-4-Hydroxy-2,3,4,5-tetrahydrodipicolinate. 2,3,4,5-Tetrahydrodipicolinate + NAD+ + H2O <=> (2S,4S)-4-Hydroxy-2,3,4,5-tetrahydrodipicolinate + NADH + H+ (R04198, EC 1.17.1.8). Catalysed by 4-hydroxy-tetrahydrodipicolinate reductase: GXN75_08740.
- 2,3,4,5-Tetrahydrodipicolinate <=> (2S,4S)-4-Hydroxy-2,3,4,5-tetrahydrodipicolinate. 2,3,4,5-Tetrahydrodipicolinate + NADP+ + H2O <=> (2S,4S)-4-Hydroxy-2,3,4,5-tetrahydrodipicolinate + NADPH + H+ (R04199, EC 1.17.1.8). Catalysed by 4-hydroxy-tetrahydrodipicolinate reductase: GXN75_08740.
- N-Succinyl-LL-2,6-diaminoheptanedioate <=> N-Succinyl-2-L-amino-6-oxoheptanedioate. N-Succinyl-LL-2,6-diaminoheptanedioate + 2-Oxoglutarate <=> N-Succinyl-2-L-amino-6-oxoheptanedioate + L-Glutamate (R04475, EC 2.6.1.17). Catalysed by acetylornithine/N-succinyldiaminopimelate aminotransferase: GXN75_03690, GXN75_16475.
- Chloroacetaldehyde <=> Chloroacetic acid. Chloroacetaldehyde + NAD+ + H2O <=> Chloroacetic acid + NADH + H+ (R05286, EC 1.2.1.3). Catalysed by aldehyde dehydrogenase (NAD+): GXN75_05220.
- trans-3-Chloro-2-propene-1-ol <=> trans-3-Chloroallyl aldehyde. trans-3-Chloro-2-propene-1-ol + NAD+ <=> trans-3-Chloroallyl aldehyde + NADH + H+ (R05233, EC 1.1.1.1). Catalysed by S-(hydroxymethyl)glutathione dehydrogenase / alcohol dehydrogenase: GXN75_04700.
- trans-3-Chloroallyl aldehyde <=> trans-3-Chloroacrylic acid. trans-3-Chloroallyl aldehyde + H2O <=> trans-3-Chloroacrylic acid + 2 H+ (R05237, EC 1.2.1.3). Catalysed by aldehyde dehydrogenase (NAD+): GXN75_05220.
- cis-3-Chloro-2-propene-1-ol <=> cis-3-Chloroallyl aldehyde. cis-3-Chloro-2-propene-1-ol + NAD+ <=> cis-3-Chloroallyl aldehyde + NADH + H+ (R05234, EC 1.1.1.1). Catalysed by S-(hydroxymethyl)glutathione dehydrogenase / alcohol dehydrogenase: GXN75_04700.
- cis-3-Chloroallyl aldehyde <=> cis-3-Chloroacrylic acid. cis-3-Chloroallyl aldehyde + H2O <=> cis-3-Chloroacrylic acid + 2 H+ (R05238, EC 1.2.1.3). Catalysed by aldehyde dehydrogenase (NAD+): GXN75_05220.
- Benzoylacetyl-CoA <=> Benzoyl-CoA. Benzoylacetyl-CoA + CoA <=> Benzoyl-CoA + Acetyl-CoA (R05506, EC 2.3.1.16). Catalysed by acetyl-CoA acyltransferase: GXN75_10285, GXN75_15565.
- 1-Hydroxymethylnaphthalene <=> 1-Naphthaldehyde. 1-Hydroxymethylnaphthalene + NAD+ <=> 1-Naphthaldehyde + NADH + H+ (R06917, EC 1.1.1.1). Catalysed by S-(hydroxymethyl)glutathione dehydrogenase / alcohol dehydrogenase: GXN75_04700.
- (2-Naphthyl)methanol <=> 2-Naphthaldehyde. (2-Naphthyl)methanol + NAD+ <=> 2-Naphthaldehyde + NADH + H+ (R06927, EC 1.1.1.1). Catalysed by S-(hydroxymethyl)glutathione dehydrogenase / alcohol dehydrogenase: GXN75_04700.
- 2-Phenylacetamide <=> Phenylacetic acid. 2-Phenylacetamide + H2O <=> Phenylacetic acid + Ammonia (R02540, EC 3.5.1.4). Catalysed by amidase: GXN75_03400.
- Benzamide <=> Benzoate. Benzamide + H2O <=> Benzoate + Ammonia (R05590, EC 3.5.1.4). Catalysed by amidase: GXN75_03400.
- D-Glucosaminate-6-phosphate <=> 2-Dehydro-3-deoxy-6-phospho-D-gluconate. D-Glucosaminate-6-phosphate <=> 2-Dehydro-3-deoxy-6-phospho-D-gluconate + Ammonia (R10408, EC 4.3.1.29). Catalysed by D-glucosaminate-6-phosphate ammonia-lyase: GXN75_13095.
- 3,24-Dioxocholest-4-en-26-oyl-CoA <=> 3-Oxochol-4-en-24-oyl-CoA. 3,24-Dioxocholest-4-en-26-oyl-CoA + CoA <=> 3-Oxochol-4-en-24-oyl-CoA + Propanoyl-CoA (R13467, EC 2.3.1.16). Catalysed by acetyl-CoA acyltransferase: GXN75_10285, GXN75_15565.
- 3,22-Dioxochol-4-en-24-oyl-CoA <=> 3-Oxopregnene-20-carboxyl-CoA. 3,22-Dioxochol-4-en-24-oyl-CoA + CoA <=> 3-Oxopregnene-20-carboxyl-CoA + Acetyl-CoA (R13471, EC 2.3.1.16). Catalysed by acetyl-CoA acyltransferase: GXN75_10285, GXN75_15565.
- 3-[(3aS,4S,5R,7aS)-5-Hydroxy-7a-methyl-1-oxooctahydro-1H-inden-4-yl]-3-oxopropanoyl-CoA <=> (3aS,4S,5R,7aS)-5-Hydroxy-7a-methyl-1-oxooctahydro-1H-indene-4-carboxyl-CoA + Acetyl-CoA. 3-[(3aS,4S,5R,7aS)-5-Hydroxy-7a-methyl-1-oxooctahydro-1H-inden-4-yl]-3-oxopropanoyl-CoA + CoA <=> (3aS,4S,5R,7aS)-5-Hydroxy-7a-methyl-1-oxooctahydro-1H-indene-4-carboxyl-CoA + Acetyl-CoA (R13479, EC 2.3.1.16). Catalysed by acetyl-CoA acyltransferase: GXN75_10285, GXN75_15565.
- 9-Carboxy-6-methyl-3,7-dioxononanoyl-CoA <=> 7-Carboxy-4-methyl-5-oxoheptanoyl-CoA. 9-Carboxy-6-methyl-3,7-dioxononanoyl-CoA + CoA <=> 7-Carboxy-4-methyl-5-oxoheptanoyl-CoA + Acetyl-CoA (R13483, EC 2.3.1.16). Catalysed by acetyl-CoA acyltransferase: GXN75_10285, GXN75_15565.

The pathway described above: Microbial metabolism in diverse environments - Kroppenstedtia eburnea
KEGG pathway keb01120

[Modules complete in this genome]
- Ectoine biosynthesis, aspartate => ectoine (M00033)
- Pentose phosphate pathway, non-oxidative phase, fructose-6P => ribose-5P (M00007)
- Galacturonate degradation, bacteria, galacturonate => pyruvate + glyceraldehyde-3P (M00631)

[Related pathways]
- Glycolysis / Gluconeogenesis; Citrate cycle (TCA cycle); Pentose phosphate pathway; Fructose and mannose metabolism; Ascorbate and aldarate metabolism; Purine metabolism; Glycine, serine and threonine metabolism; Lysine biosynthesis; Lysine degradation; Tyrosine metabolism; Phenylalanine metabolism; Benzoate degradation; Phosphonate and phosphinate metabolism; Inositol phosphate metabolism; Pyruvate metabolism; Xylene degradation; Chloroalkane and chloroalkene degradation; Naphthalene degradation; Aminobenzoate degradation; Glyoxylate and dicarboxylate metabolism; Styrene degradation; Methane metabolism; Vitamin B6 metabolism; Nicotinate and nicotinamide metabolism; Pinene, camphor and geraniol degradation; Nitrogen metabolism; Sulfur metabolism
